Butanoate metabolism in Faecalibacterium cf. prausnitzii KLE1255
Subsystem of AGORA 1.03 Faecalibacterium cf. prausnitzii KLE1255, a genome-scale metabolic model of Faecalibacterium cf. prausnitzii KLE1255. It holds 6 reactions and 3 genes.

- crotonoyl-CoA(4-) + H+ + NADH => Butanoyl-CoA + NAD+ in the cytosol. acyl-CoA dehydrogenase (butanoyl-CoA), encoded by 748224.3.peg.2648 or 748224.3.peg.793.
- acetate + Butanoyl-CoA => Acetyl-CoA + butyrate in the cytosol. Butyryl-CoA:acetate CoA-transferase, no gene assigned.
- crotonoyl-CoA(4-) + Oxidized ferredoxin + 2 H+ + 2 NADH <=> Butanoyl-CoA + Reduced ferredoxin + 2 NAD+ in the cytosol. Conversion of crotonoyl-CoA to butyryl-CoA by Bcd-Etf complex, no gene assigned.
- Reduced ferredoxin [cytosol] + NAD+ [cytosol] <=> Oxidized ferredoxin [cytosol] + H+ [extracellular space] + NADH [cytosol]. Ferredoxin:NAD oxidoreductase, generating a proton motive force, no gene assigned.
- Acetoacetyl-CoA + H+ + NADPH => (S)-3-hydroxybutanoyl-CoA(4-) + NADP+ in the cytosol. acetoacetyl-CoA reductase reversible, encoded by 748224.3.peg.792.
- (S)-3-hydroxybutanoyl-CoA(4-) <=> (R)-3-hydroxybutanoyl-CoA(4-) in the cytosol. (S)-3-Hydroxybutanoyl-coa[c] 3-epimerase, no gene assigned.